Histidine metabolism in Salmonella enterica subsp enterica serovar Enteritidis str CDC 2010K 1791
Subsystem of AGORA2 Salmonella enterica subsp enterica serovar Enteritidis str CDC 2010K 1791, a genome-scale metabolic model of Salmonella enterica subsp enterica serovar Enteritidis str CDC 2010K 1791, version 2.01. It holds 17 reactions and 15 genes.

reaction | equation | compartment | EC | gene rule | PMID
ATPPRT: ATP phosphoribosyltransferase | ATP + 5-Phospho-alpha-D-ribose 1-diphosphate -> Diphosphate + 1-(5-Phosphoribosyl)-ATP | cytosol | 2.4.2.17 | 886728.3.3276_1.peg | -
PRATPP: phosphoribosyl-ATP pyrophosphatase | Water + 1-(5-Phosphoribosyl)-ATP -> proton + Diphosphate + 1-(5-Phosphoribosyl)-AMP | cytosol | 3.6.1.31 | 886728.3.3283_5_4.peg | -
PRAMPC: phosphoribosyl-AMP cyclohydrolase | Water + 1-(5-Phosphoribosyl)-AMP -> 1-(5-Phosphoribosyl)-5-[(5-phosphoribosylamino)methylideneamino]imidazole-4-carboxamide | cytosol | 3.5.4.19 | 886728.3.3283_5_4.peg | -
PRMICI: 1-(5-phosphoribosyl)-5-[(5-phosphoribosylamino)methylideneamino)imidazole-4-carboxamide isomerase | 1-(5-Phosphoribosyl)-5-[(5-phosphoribosylamino)methylideneamino]imidazole-4-carboxamide <-> 5-[(5-phospho-1-deoxyribulos-1-ylamino)methylideneamino]-1-(5-phosphoribosyl)imidazole-4-carboxamide | cytosol | 5.3.1.16 | 886728.3.3281_6.peg | -
IG3PS: Imidazole-glycerol-3-phosphate synthase | L-glutamine + 5-[(5-phospho-1-deoxyribulos-1-ylamino)methylideneamino]-1-(5-phosphoribosyl)imidazole-4-carboxamide -> 5-Amino-1-(5-Phospho-D-ribosyl)imidazole-4-carboxamide + D-erythro-1-(Imidazol-4-yl)glycerol 3-phosphate + L-glutamate + proton | cytosol | 2.4.2.- | 886728.3.3280_7.peg | -
IGPDH: imidazoleglycerol-phosphate dehydratase | D-erythro-1-(Imidazol-4-yl)glycerol 3-phosphate -> Water + 3-(Imidazol-4-yl)-2-oxopropyl phosphate | cytosol | 4.2.1.19 | 886728.3.3279_11_8.peg | -
HSTPTr: Histidinol-phosphate aminotransferase (EC 2.6.1.9) | 2-Oxoglutarate + L-Histidinol phosphate <-> L-glutamate + 3-(Imidazol-4-yl)-2-oxopropyl phosphate | cytosol | 2.6.1.9 | 886728.3.3278_9.peg | -
HISTP: histidinol-phosphatase | Water + L-Histidinol phosphate -> L-Histidinol + hydrogenphosphate | cytosol | 3.1.3.15 | 886728.3.3279_11_8.peg | -
HISTD: histidinol dehydrogenase | Water + L-Histidinol + 2 Nicotinamide adenine dinucleotide -> 3 proton + L-histidine + 2 Nicotinamide adenine dinucleotide - reduced | cytosol | 1.1.1.23 | 886728.3.3277_15.peg | -
HISD: Histidase | L-histidine -> Ammonium + Urocanate | cytosol | 4.3.1.3 | SEEE1791_RS40890 | -
URCN: Urocanase | Water + Urocanate -> 4-Imidazolone-5-propanoate | cytosol | 4.2.1.49 | SEEE1791_RS40895 | -
IZPN: Imidazolonepropionase | 4-Imidazolone-5-propanoate + Water -> N-Formimidoyl-L-glutamate + proton | cytosol | 3.5.2.7 | SEEE1791_RS40910 | -
FGLU: formimidoylglutamase | N-Formimidoyl-L-glutamate + Water + proton -> Formamide + L-glutamate | cytosol | 3.5.3.8 | SEEE1791_RS40905 | -
HISTDOX: L-histidinol:NAD+ oxidoreductase | L-Histidinol + Nicotinamide adenine dinucleotide <-> proton + L-Histidinal + Nicotinamide adenine dinucleotide - reduced | cytosol | - | SEEE1791_RS39230 | -
HISTLOX: L-histidinal:NAD+ oxidoreductase | Water + L-Histidinal + Nicotinamide adenine dinucleotide -> 2 proton + L-histidine + Nicotinamide adenine dinucleotide - reduced | cytosol | - | SEEE1791_RS39230 | -
IMACTD: Imidazole Acetaldeyde Dehydrogenase | Water + imidazole-4-acetaldehyde + Nicotinamide adenine dinucleotide -> 2 proton + imidazol-4-ylacetate + Nicotinamide adenine dinucleotide - reduced | cytosol | 1.2.1.3 | SEEE1791_RS30760 | -
INHINDH: iad[c] amidohydrolase | Water + Indole-3-acetamide -> indole-3-acetate + Ammonium | cytosol | 3.5.1.4 | SEEE1791_RS44220 or SEEE1791_RS45775 | -